Biosynthesis of secondary metabolites - Neisseria weixii (part 2 of 2)
KEGG pathway nwx01110
Organism: Neisseria weixii (Prokaryotes > Bacteria > Betaproteobacteria > Neisseria)
The steps and any description are KEGG's general ones. This genome's genes are matched to them by orthology.

[Further reactions]
5-Amino-6-(1-D-ribitylamino)uracil + L-3,4-Dihydroxybutan-2-one 4-phosphate <=> 6,7-Dimethyl-8-(D-ribityl)lumazine. 5-Amino-6-(1-D-ribitylamino)uracil + L-3,4-Dihydroxybutan-2-one 4-phosphate <=> 6,7-Dimethyl-8-(D-ribityl)lumazine + 2 H2O + Orthophosphate (R04457, EC 2.5.1.78). Catalysed by 6,7-dimethyl-8-ribityllumazine synthase: CGZ65_08830.
Demethylmenaquinol <=> Menaquinol. Demethylmenaquinol + S-Adenosyl-L-methionine <=> Menaquinol + S-Adenosyl-L-homocysteine (R09736, EC 2.1.1.163). Catalysed by demethylmenaquinone methyltransferase / 2-methoxy-6-polyprenyl-1,4-benzoquinol methylase: CGZ65_05015.
2-Polyprenylphenol <=> 2-Polyprenyl-6-hydroxyphenol. 2-Polyprenylphenol + NADPH + H+ + Oxygen <=> 2-Polyprenyl-6-hydroxyphenol + NADP+ + H2O (R08768, EC 1.14.13.240). Catalysed by 2-polyprenylphenol 6-hydroxylase: CGZ65_07715.
Anthraniloyl-CoA <=> 2-Methylquinolin-4-ol. Anthraniloyl-CoA + 2 Malonyl-CoA <=> 2-Methylquinolin-4-ol + 3 CO2 + 3 CoA (R12049, EC 2.3.1.-). Catalysed by acyl carrier protein: CGZ65_01915.
Indoleglycerol phosphate <=> Indole. Indoleglycerol phosphate <=> Indole + D-Glyceraldehyde 3-phosphate (R02340, EC 4.2.1.20). Catalysed by tryptophan synthase beta chain: trpB (CGZ65_01385), trpB (CGZ65_07995).
Acetyl-CoA + Oxaloacetate <=> Citrate. Citrate + CoA <=> Acetyl-CoA + H2O + Oxaloacetate (R00351, EC 2.3.3.5). Catalysed by 2-methylcitrate synthase: CGZ65_10205.
Chorismate <=> Anthranilate. Chorismate + Ammonia <=> Anthranilate + Pyruvate + H2O (R00985, EC 4.1.3.27). Catalysed by anthranilate synthase component I: CGZ65_06550; anthranilate synthase component II: CGZ65_06290.
Chorismate <=> Anthranilate. Chorismate + L-Glutamine <=> Anthranilate + Pyruvate + L-Glutamate (R00986, EC 4.1.3.27). Catalysed by anthranilate synthase component I: CGZ65_06550; anthranilate synthase component II: CGZ65_06290.
N-(5-Phospho-D-ribosyl)anthranilate <=> 1-(2-Carboxyphenylamino)-1-deoxy-D-ribulose 5-phosphate (R03509, EC 5.3.1.24). Catalysed by phosphoribosylanthranilate isomerase: CGZ65_08005.
Indoleglycerol phosphate <=> L-Tryptophan. L-Serine + Indoleglycerol phosphate <=> L-Tryptophan + D-Glyceraldehyde 3-phosphate + H2O (R02722, EC 4.2.1.20). Catalysed by tryptophan synthase beta chain: trpB.
dTDP-4-oxo-6-deoxy-D-glucose <=> dTDP-4-dehydro-beta-L-rhamnose (R06514, EC 5.1.3.13). Catalysed by dTDP-4-dehydrorhamnose 3,5-epimerase: rfbC (CGZ65_01470).
dTDP-4-dehydro-beta-L-rhamnose <=> dTDP-L-rhamnose. dTDP-L-rhamnose + NADP+ <=> dTDP-4-dehydro-beta-L-rhamnose + NADPH + H+ (R02777, EC 1.1.1.133). Catalysed by dTDP-4-dehydrorhamnose reductase: rfbD (CGZ65_07895).
Prephenate <=> L-Arogenate. Oxaloacetate + L-Arogenate <=> L-Aspartate + Prephenate (R01731, EC 2.6.1.57). Catalysed by aromatic-amino-acid transaminase: CGZ65_09515.
L-Arogenate <=> L-Phenylalanine. L-Arogenate <=> L-Phenylalanine + H2O + CO2 (R00691, EC 4.2.1.51). Catalysed by chorismate mutase / prephenate dehydratase: CGZ65_10005.
L-Glutamate + L-Cysteine => gamma-L-Glutamyl-L-cysteine. ATP + L-Glutamate + L-Cysteine <=> ADP + Orthophosphate + gamma-L-Glutamyl-L-cysteine (R00894, EC 6.3.2.2). Catalysed by glutamate---cysteine ligase: gshA (CGZ65_10420).
trans,trans-Farnesyl diphosphate <=> all-trans-Octaprenyl diphosphate. trans,trans-Farnesyl diphosphate + 5 Isopentenyl diphosphate <=> all-trans-Octaprenyl diphosphate + 5 Diphosphate (R09248, EC 2.5.1.90). Catalysed by octaprenyl-diphosphate synthase: CGZ65_10885.
Acyl-carrier protein + Malonyl-CoA <=> Malonyl-[acyl-carrier protein]. Malonyl-CoA + Acyl-carrier protein <=> CoA + Malonyl-[acyl-carrier protein] (R01626, EC 2.3.1.39). Catalysed by [acyl-carrier-protein] S-malonyltransferase: fabD (CGZ65_01790).
Acetyl-CoA <=> Malonyl-CoA. ATP + Acetyl-CoA + HCO3- <=> ADP + Orthophosphate + Malonyl-CoA (R00742, EC 6.4.1.2). Catalysed by acetyl-CoA carboxylase, biotin carboxylase subunit: accC (CGZ65_10590); acetyl-CoA carboxylase carboxyl transferase subunit alpha: CGZ65_06960; acetyl-CoA carboxylase biotin carboxyl carrier protein: accB (CGZ65_10585).
Acetaldehyde <=> Acetate. Acetaldehyde + NAD+ + H2O <=> Acetate + NADH + H+ (R00710, EC 1.2.1.3). Catalysed by aldehyde dehydrogenase (NAD+): CGZ65_08195.
Malonyl-CoA <=> Dodecanoyl-[acyl-carrier protein]. Malonyl-CoA + Acetyl-CoA <=> Dodecanoyl-[acyl-carrier protein] (R11671). Catalysed by 3-oxoacyl-[acyl-carrier protein] reductase: fabG (CGZ65_01775); enoyl-[acyl-carrier protein] reductase I: CGZ65_00510; [acyl-carrier-protein] S-malonyltransferase: fabD.
L-Aspartate <=> Oxaloacetate. L-Aspartate + 2-Oxoglutarate <=> Oxaloacetate + L-Glutamate (R00355, EC 2.6.1.1). Catalysed by aspartate aminotransferase: CGZ65_09415.
Pyruvate <=> Phosphoenolpyruvate. ATP + Pyruvate + H2O <=> AMP + Phosphoenolpyruvate + Orthophosphate (R00199, EC 2.7.9.2). Catalysed by pyruvate, water dikinase: CGZ65_09710.
Pyruvate <=> Acetyl-CoA. Pyruvate + CoA + NAD+ <=> Acetyl-CoA + CO2 + NADH + H+ (R00209, EC 1.2.1.104). Catalysed by pyruvate dehydrogenase E1 component: aceE (CGZ65_06530); dihydrolipoyl dehydrogenase: CGZ65_06405, lpdA; pyruvate dehydrogenase E2 component (dihydrolipoyllysine-residue acetyltransferase): aceF (CGZ65_06525).
4-Coumarate <=> 4-Hydroxystyrene. 4-Coumarate <=> 4-Hydroxystyrene + CO2 (R02952, EC 4.1.1.102). Catalysed by flavin prenyltransferase: CGZ65_00270.
L-Tyrosine <=> 3-(4-Hydroxyphenyl)pyruvate. L-Tyrosine + 2-Oxoglutarate <=> 3-(4-Hydroxyphenyl)pyruvate + L-Glutamate (R00734, EC 2.6.1.1, 2.6.1.57, 2.6.1.9). Catalysed by aspartate aminotransferase: CGZ65_09415; histidinol-phosphate aminotransferase: CGZ65_02865; aromatic-amino-acid transaminase: CGZ65_09515.
Dimethylallyl diphosphate <=> tRNA containing 6-isopentenyladenosine. Dimethylallyl diphosphate + tRNA adenine <=> Diphosphate + tRNA containing 6-isopentenyladenosine (R01122, EC 2.5.1.75). Catalysed by tRNA dimethylallyltransferase: CGZ65_07050.
Dimethylallyl diphosphate <=> 1-Hydroxy-2-methyl-2-butenyl 4-diphosphate. Dimethylallyl diphosphate + 2 Oxidized ferredoxin + H2O <=> 1-Hydroxy-2-methyl-2-butenyl 4-diphosphate + 2 Reduced ferredoxin + 2 H+ (R08210, EC 1.17.7.4). Catalysed by 4-hydroxy-3-methylbut-2-en-1-yl diphosphate reductase: CGZ65_11780.
Menaquinone <=> Menaquinol. Menaquinone + H+ + NADH <=> Menaquinol + NAD+ (R02964, EC 1.6.5.2). Catalysed by NAD(P)H dehydrogenase (quinone): CGZ65_10615.
Phylloquinol <=> Phylloquinone. Phylloquinone + NADH + H+ <=> Phylloquinol + NAD+ (R03816, EC 1.6.5.2). Catalysed by NAD(P)H dehydrogenase (quinone): CGZ65_10615.
L-Valine <=> 3-Methyl-2-oxobutanoic acid. L-Valine + Pyruvate <=> 3-Methyl-2-oxobutanoic acid + L-Alanine (R01215, EC 2.6.1.66). Catalysed by alanine-synthesizing transaminase: CGZ65_06060.
2-Oxoglutarate <=> Succinyl-CoA. 2-Oxoglutarate + CoA + NAD+ <=> Succinyl-CoA + CO2 + NADH + H+ (R08549, EC 1.2.1.105). Catalysed by dihydrolipoyl dehydrogenase: CGZ65_06405, lpdA; 2-oxoglutarate dehydrogenase E2 component (dihydrolipoamide succinyltransferase): CGZ65_08900.
L-Glutamate <=> N-Acetyl-L-glutamate. Acetyl-CoA + L-Glutamate <=> CoA + N-Acetyl-L-glutamate (R00259, EC 2.3.1.1). Catalysed by glutamate N-acetyltransferase / amino-acid N-acetyltransferase: CGZ65_00600.
N-Acetyl-L-glutamate <=> N-Acetyl-L-glutamate 5-phosphate. ATP + N-Acetyl-L-glutamate <=> ADP + N-Acetyl-L-glutamate 5-phosphate (R02649, EC 2.7.2.8). Catalysed by acetylglutamate kinase: argB (CGZ65_06895).
L-Glutamate + L-Aspartate 4-semialdehyde <=> 2-Oxoglutarate + L-2,4-Diaminobutanoate (R06977, EC 2.6.1.76). Catalysed by diaminobutyrate-2-oxoglutarate transaminase: CGZ65_08290.
Links L-2,4-Diaminobutanoate and 1,3-Diaminopropane. L-2,4-Diaminobutanoate <=> 1,3-Diaminopropane + CO2 (R07650, EC 4.1.1.86). Catalysed by L-2,4-diaminobutyrate decarboxylase: CGZ65_08285.
Uroporphyrinogen I <=> Coproporphyrinogen I. Uroporphyrinogen I <=> Coproporphyrinogen I + 4 CO2 (R04972, EC 4.1.1.37). Catalysed by uroporphyrinogen decarboxylase: CGZ65_04275.
Heme <=> Biliverdin-IX-delta. Heme + 3 Reduced acceptor + 3 Oxygen <=> Biliverdin-IX-delta + CO + Fe2+ + 3 Acceptor + 3 H2O (R11816, EC 1.14.99.58). Catalysed by heme oxygenase (biliverdin-IX-beta and delta-forming): CGZ65_02705.
L-Serine <=> Pyruvate. L-Serine <=> Pyruvate + Ammonia (R00220, EC 4.3.1.19). Catalysed by threonine dehydratase: ilvA (CGZ65_06755).
L-Serine <=> O-Phospho-L-serine. O-Phospho-L-serine + H2O <=> L-Serine + Orthophosphate (R00582, EC 3.1.3.3). Catalysed by phosphoserine phosphatase: serB (CGZ65_02850).
O-Phospho-L-serine <=> 3-Phosphonooxypyruvate. O-Phospho-L-serine + 2-Oxoglutarate <=> 3-Phosphonooxypyruvate + L-Glutamate (R04173, EC 2.6.1.52). Catalysed by phosphoserine aminotransferase: CGZ65_09815.
2-(2'-Methylthio)ethylmalic acid <=> 3-(2'-Methylthio)ethylmalic acid (R08620, EC 4.2.1.170). Catalysed by 3-isopropylmalate/(R)-2-methylmalate dehydratase large subunit: leuC.
2-Oxo-5-methylthiopentanoic acid <=> Homomethionine. 2-Oxo-5-methylthiopentanoic acid + L-Amino acid <=> Homomethionine + 2-Oxo acid (R08622, EC 2.6.1.-). Catalysed by branched-chain amino acid aminotransferase: CGZ65_11445.
L-Homocysteine <=> L-Methionine. 5-Methyltetrahydropteroyltri-L-glutamate + L-Homocysteine <=> Tetrahydropteroyltri-L-glutamate + L-Methionine (R04405, EC 2.1.1.14). Catalysed by 5-methyltetrahydropteroyltriglutamate--homocysteine methyltransferase: CGZ65_04145.
D-Glycerate <=> 2-Phospho-D-glycerate. D-Glycerate + ATP <=> 2-Phospho-D-glycerate + ADP (R08572, EC 2.7.1.165). Catalysed by glycerate 2-kinase: CGZ65_07430.
2-Phospho-D-glycerate <=> Phosphoenolpyruvate. 2-Phospho-D-glycerate <=> Phosphoenolpyruvate + H2O (R00658, EC 4.2.1.11). Catalysed by enolase 1/2/3: CGZ65_06860.
2-Phospho-D-glycerate <=> 3-Phospho-D-glycerate (R01518, EC 5.4.2.11). Catalysed by 2,3-bisphosphoglycerate-dependent phosphoglycerate mutase: CGZ65_12230.
Ammonia <=> L-Glutamine. L-Glutamine + H2O <=> L-Glutamate + Ammonia (R00256, EC 6.3.5.5). Catalysed by carbamoyl-phosphate synthase large subunit: CGZ65_10545, carB; carbamoyl-phosphate synthase small subunit: CGZ65_12375.
Links D-Glyceraldehyde and D-Glycerate. D-Glyceraldehyde + NAD+ + H2O <=> D-Glycerate + NADH + H+ (R01752, EC 1.2.1.3). Catalysed by aldehyde dehydrogenase (NAD+): CGZ65_08195.
CDP-diacylglycerol <=> Phosphatidylserine. CDP-diacylglycerol + L-Serine <=> CMP + Phosphatidylserine (R01800, EC 2.7.8.8). Catalysed by CDP-diacylglycerol---serine O-phosphatidyltransferase: pssA (CGZ65_03285).
Phosphatidylserine <=> Phosphatidylethanolamine. Phosphatidylserine <=> Phosphatidylethanolamine + CO2 (R02055, EC 4.1.1.65). Catalysed by phosphatidylserine decarboxylase: CGZ65_04030.
Phosphatidate <=> 1-Acyl-sn-glycerol 3-phosphate. Phosphatidate + CoA <=> 1-Acyl-sn-glycerol 3-phosphate + Acyl-CoA (R02241, EC 2.3.1.51). Catalysed by 1-acyl-sn-glycerol-3-phosphate acyltransferase: CGZ65_06415, CGZ65_11965.
1,2-Diacyl-sn-glycerol <=> Phosphatidate. ATP + 1,2-Diacyl-sn-glycerol <=> ADP + Phosphatidate (R02240, EC 2.7.1.107). Catalysed by diacylglycerol kinase (ATP): CGZ65_07470.
ADP <=> ATP. ATP + NDP <=> ADP + Nucleoside triphosphate (R00331, EC 2.7.4.6). Catalysed by nucleoside-diphosphate kinase: CGZ65_04890.
L-Glutamate 5-semialdehyde <=> L-Glutamyl 5-phosphate. L-Glutamate 5-semialdehyde + Orthophosphate + NADP+ <=> L-Glutamyl 5-phosphate + NADPH + H+ (R03313, EC 1.2.1.41). Catalysed by glutamate-5-semialdehyde dehydrogenase: CGZ65_08490.
N-Acetyl-L-glutamate 5-semialdehyde <=> N-Acetyl-L-glutamate 5-phosphate. N-Acetyl-L-glutamate 5-semialdehyde + Orthophosphate + NADP+ <=> N-Acetyl-L-glutamate 5-phosphate + NADPH + H+ (R03443, EC 1.2.1.38). Catalysed by N-acetyl-gamma-glutamyl-phosphate reductase: CGZ65_10960.
S-Adenosylmethioninamine + Putrescine <=> Spermidine. S-Adenosylmethioninamine + Putrescine <=> 5'-Methylthioadenosine + Spermidine (R01920, EC 2.5.1.16). Catalysed by spermidine synthase: CGZ65_07780, CGZ65_07845.
sn-Glycerol 3-phosphate <=> Glycerone phosphate. sn-Glycerol 3-phosphate + NAD+ <=> Glycerone phosphate + NADH + H+ (R00842, EC 1.1.1.94). Catalysed by glycerol-3-phosphate dehydrogenase (NAD(P)+): CGZ65_11985.
sn-Glycerol 3-phosphate <=> Glycerone phosphate. sn-Glycerol 3-phosphate + NADP+ <=> Glycerone phosphate + NADPH + H+ (R00844, EC 1.1.1.94). Catalysed by glycerol-3-phosphate dehydrogenase (NAD(P)+): CGZ65_11985.
D-Ribulose 5-phosphate <=> D-Xylulose 5-phosphate (R01529, EC 5.1.3.1). Catalysed by ribulose-phosphate 3-epimerase: CGZ65_07180.
2-Polyprenyl-6-methoxy-1,4-benzoquinone <=> 2-Polyprenyl-3-methyl-6-methoxy-1,4-benzoquinone. 2-Polyprenyl-6-methoxy-1,4-benzoquinone + S-Adenosyl-L-methionine <=> 2-Polyprenyl-3-methyl-6-methoxy-1,4-benzoquinone + S-Adenosyl-L-homocysteine (R08774). Catalysed by demethylmenaquinone methyltransferase / 2-methoxy-6-polyprenyl-1,4-benzoquinol methylase: CGZ65_05015.
D-Fructose 1,6-bisphosphate <=> Glycerone phosphate + D-Glyceraldehyde 3-phosphate (R01068, EC 4.1.2.13). Catalysed by fructose-bisphosphate aldolase, class II: CGZ65_11590.
D-Glyceraldehyde 3-phosphate <=> Glycerone phosphate (R01015, EC 5.3.1.1). Catalysed by triosephosphate isomerase (TIM): CGZ65_01855.
D-Glyceraldehyde 3-phosphate <=> 3-Phospho-D-glyceroyl phosphate. D-Glyceraldehyde 3-phosphate + Orthophosphate + NAD+ <=> 3-Phospho-D-glyceroyl phosphate + NADH + H+ (R01061, EC 1.2.1.12). Catalysed by glyceraldehyde 3-phosphate dehydrogenase (phosphorylating): gap (CGZ65_11900).
D-Glyceraldehyde 3-phosphate + D-Fructose 6-phosphate <=> D-Erythrose 4-phosphate + D-Xylulose 5-phosphate. D-Fructose 6-phosphate + D-Glyceraldehyde 3-phosphate <=> D-Erythrose 4-phosphate + D-Xylulose 5-phosphate (R01067, EC 2.2.1.1). Catalysed by transketolase: tkt (CGZ65_03725).
D-Glyceraldehyde 3-phosphate + Sedoheptulose 7-phosphate <=> D-Xylulose 5-phosphate + D-Ribose 5-phosphate. Sedoheptulose 7-phosphate + D-Glyceraldehyde 3-phosphate <=> D-Ribose 5-phosphate + D-Xylulose 5-phosphate (R01641, EC 2.2.1.1). Catalysed by transketolase: tkt.
D-Ribose 5-phosphate <=> 5-Phospho-alpha-D-ribose 1-diphosphate. ATP + D-Ribose 5-phosphate <=> AMP + 5-Phospho-alpha-D-ribose 1-diphosphate (R01049, EC 2.7.6.1). Catalysed by ribose-phosphate pyrophosphokinase: CGZ65_04520.
D-Ribose 5-phosphate <=> D-Ribulose 5-phosphate (R01056, EC 5.3.1.6). Catalysed by ribose 5-phosphate isomerase A: CGZ65_04255.
D-Glyceraldehyde 3-phosphate + Sedoheptulose 7-phosphate <=> D-Erythrose 4-phosphate + D-Fructose 6-phosphate. Sedoheptulose 7-phosphate + D-Glyceraldehyde 3-phosphate <=> D-Erythrose 4-phosphate + D-Fructose 6-phosphate (R08575, EC 2.2.1.2). Catalysed by transaldolase: tal (CGZ65_12480).
D-Fructose 6-phosphate <=> D-Fructose 1,6-bisphosphate. D-Fructose 1,6-bisphosphate + H2O <=> D-Fructose 6-phosphate + Orthophosphate (R00762, EC 3.1.3.11). Catalysed by fructose-1,6-bisphosphatase I: CGZ65_04295.
2-Oxoadipate <=> Glutaryl-CoA. 2-Oxoadipate + CoA + NAD+ <=> Glutaryl-CoA + CO2 + NADH + H+ (R01933, EC 1.2.1.-). Catalysed by dihydrolipoyl dehydrogenase: CGZ65_06405, lpdA; 2-oxoglutarate dehydrogenase E2 component (dihydrolipoamide succinyltransferase): CGZ65_08900.
Indole <=> L-Tryptophan. L-Serine + Indole <=> L-Tryptophan + H2O (R00674, EC 4.2.1.20). Catalysed by tryptophan synthase beta chain: trpB.
S-Adenosyl-L-methionine <=> S-Adenosylmethioninamine. S-Adenosyl-L-methionine + H+ <=> S-Adenosylmethioninamine + CO2 (R00178, EC 4.1.1.50). Catalysed by S-adenosylmethionine decarboxylase: speD (CGZ65_07755).
L-Arginine <=> Agmatine. L-Arginine <=> Agmatine + CO2 (R00566, EC 4.1.1.19). Catalysed by arginine decarboxylase: CGZ65_09235.
Agmatine <=> Putrescine. Agmatine + H2O <=> Putrescine + Urea (R01157, EC 3.5.3.11). Catalysed by agmatinase: speB (CGZ65_09230).
Prephenate <=> 3-(4-Hydroxyphenyl)pyruvate. Prephenate + NAD+ <=> 3-(4-Hydroxyphenyl)pyruvate + CO2 + NADH + H+ (R01728, EC 1.3.1.12). Catalysed by prephenate dehydrogenase: CGZ65_02080.
Isocitrate <=> Oxalosuccinate. Isocitrate + NADP+ <=> Oxalosuccinate + NADPH + H+ (R01899, EC 1.1.1.42). Catalysed by isocitrate dehydrogenase: CGZ65_07380.
Oxalosuccinate <=> 2-Oxoglutarate. Oxalosuccinate <=> 2-Oxoglutarate + CO2 (R00268, EC 1.1.1.42). Catalysed by isocitrate dehydrogenase: CGZ65_07380.
(S)-Malate <=> Fumarate. (S)-Malate <=> Fumarate + H2O (R01082, EC 4.2.1.2). Catalysed by fumarate hydratase, class I: CGZ65_03790; fumarate hydratase, class II: fumC (CGZ65_08295).
D-Glucose 1-phosphate <=> alpha-D-Glucose 6-phosphate (R00959, EC 5.4.2.2). Catalysed by phosphoglucomutase: CGZ65_03920.
alpha-D-Glucose 6-phosphate <=> beta-D-Glucose 6-phosphate (R02739, EC 5.3.1.9). Catalysed by glucose-6-phosphate isomerase: CGZ65_00675.
alpha-D-Glucose 6-phosphate <=> beta-D-Fructose 6-phosphate (R02740, EC 5.3.1.9). Catalysed by glucose-6-phosphate isomerase: CGZ65_00675.
alpha-D-Glucose 6-phosphate <=> D-Fructose 6-phosphate (R13199, EC 5.3.1.9). Catalysed by glucose-6-phosphate isomerase: CGZ65_00675.
D-Glucose 1-phosphate <=> D-Glucose 6-phosphate (R08639, EC 5.4.2.2). Catalysed by phosphoglucomutase: CGZ65_03920.
D-Glucose 6-phosphate <=> D-Glucose. ATP + D-Glucose <=> ADP + D-Glucose 6-phosphate (R00299, EC 2.7.1.2). Catalysed by glucokinase: CGZ65_09565.
D-Gluconic acid <=> 6-Phospho-D-gluconate. ATP + D-Gluconic acid <=> ADP + 6-Phospho-D-gluconate (R01737, EC 2.7.1.12). Catalysed by gluconokinase: CGZ65_11635.
D-Glucose 6-phosphate <=> D-Fructose 6-phosphate (R00771, EC 5.3.1.9). Catalysed by glucose-6-phosphate isomerase: CGZ65_00675.
Succinate <=> Fumarate. Quinone + Succinate <=> Hydroquinone + Fumarate (R02164, EC 1.3.5.1). Catalysed by succinate dehydrogenase iron-sulfur subunit: sdhB (CGZ65_08920); succinate dehydrogenase cytochrome b subunit: sdhC (CGZ65_08935); succinate dehydrogenase membrane anchor subunit: sdhD (CGZ65_08930).
Succinate <=> Succinyl-CoA. Succinyl-CoA + Acetate <=> Acetyl-CoA + Succinate (R10343, EC 2.8.3.18). Catalysed by succinyl-CoA:acetate CoA-transferase: CGZ65_07155.
L-Threonine <=> 2-Oxobutanoate. L-Threonine <=> 2-Oxobutanoate + Ammonia (R00996, EC 4.3.1.19). Catalysed by threonine dehydratase: ilvA.
Aminofructose 6-phosphate <=> Iminoerythrose 4-phosphate. Aminofructose 6-phosphate + D-Ribose 5-phosphate <=> Iminoerythrose 4-phosphate + Sedoheptulose 7-phosphate (R06590, EC 2.2.1.1). Catalysed by transketolase: tkt.
AMP <=> ADP. ATP + AMP <=> 2 ADP (R00127, EC 2.7.4.3). Catalysed by adenylate kinase: CGZ65_03320.
IMP <=> 1-(5'-Phosphoribosyl)-5-formamido-4-imidazolecarboxamide. IMP + H2O <=> 1-(5'-Phosphoribosyl)-5-formamido-4-imidazolecarboxamide (R01127, EC 3.5.4.10). Catalysed by phosphoribosylaminoimidazolecarboxamide formyltransferase / IMP cyclohydrolase: purH (CGZ65_11315).
IMP <=> Xanthosine 5'-phosphate. IMP + NAD+ + H2O <=> Xanthosine 5'-phosphate + NADH + H+ (R01130, EC 1.1.1.205). Catalysed by IMP dehydrogenase: CGZ65_06855.
Xanthosine 5'-phosphate <=> Xanthine. Xanthosine 5'-phosphate + Diphosphate <=> Xanthine + 5-Phospho-alpha-D-ribose 1-diphosphate (R02142, EC 2.4.2.8). Catalysed by hypoxanthine phosphoribosyltransferase: CGZ65_01925.
Xanthosine 5'-phosphate <=> Xanthosine. Xanthosine 5'-phosphate + H2O <=> Xanthosine + Orthophosphate (R02719, EC 3.1.3.5). Catalysed by 5'/3'-nucleotidase: CGZ65_07710.
Sulfate <=> Adenylyl sulfate. ATP + Sulfate <=> Diphosphate + Adenylyl sulfate (R00529, EC 2.7.7.4). Catalysed by sulfate adenylyltransferase subunit 2: CGZ65_04060.
Ethanol <=> Acetaldehyde. Ethanol + NAD+ <=> Acetaldehyde + NADH + H+ (R00754, EC 1.1.1.1). Catalysed by alcohol dehydrogenase, propanol-preferring: CGZ65_08190.
5-Phosphoribosylamine <=> 5-Phospho-alpha-D-ribose 1-diphosphate. 5-Phosphoribosylamine + Diphosphate + L-Glutamate <=> L-Glutamine + 5-Phospho-alpha-D-ribose 1-diphosphate + H2O (R01072, EC 2.4.2.14). Catalysed by amidophosphoribosyltransferase: CGZ65_03100.
L-Leucine <=> 4-Methyl-2-oxopentanoate. L-Leucine + 2-Oxoglutarate <=> 4-Methyl-2-oxopentanoate + L-Glutamate (R01090, EC 2.6.1.42). Catalysed by branched-chain amino acid aminotransferase: CGZ65_11445.
alpha-D-Glucose <=> beta-D-Glucose (R01602, EC 5.1.3.3). Catalysed by aldose 1-epimerase: CGZ65_03905.
beta-D-Glucose <=> beta-D-Glucose 6-phosphate. ATP + beta-D-Glucose <=> ADP + beta-D-Glucose 6-phosphate (R01600, EC 2.7.1.2). Catalysed by glucokinase: CGZ65_09565.
Apo-[acyl-carrier protein] <=> Acyl-carrier protein. CoA + Apo-[acyl-carrier protein] <=> Adenosine 3',5'-bisphosphate + Acyl-carrier protein (R01625, EC 2.7.8.7). Catalysed by holo-[acyl-carrier protein] synthase: CGZ65_09960.
alpha-D-Glucose <=> alpha-D-Glucose 6-phosphate. ATP + alpha-D-Glucose <=> ADP + alpha-D-Glucose 6-phosphate (R01786, EC 2.7.1.2). Catalysed by glucokinase: CGZ65_09565.
5'-Phosphoribosylglycinamide <=> 5'-Phosphoribosyl-N-formylglycinamide. 10-Formyltetrahydrofolate + 5'-Phosphoribosylglycinamide <=> Tetrahydrofolate + 5'-Phosphoribosyl-N-formylglycinamide (R04325, EC 2.1.2.2). Catalysed by phosphoribosylglycinamide formyltransferase 1: CGZ65_09545.
2-(Formamido)-N1-(5'-phosphoribosyl)acetamidine <=> Aminoimidazole ribotide. ATP + 2-(Formamido)-N1-(5'-phosphoribosyl)acetamidine <=> ADP + Orthophosphate + Aminoimidazole ribotide (R04208, EC 6.3.3.1). Catalysed by phosphoribosylformylglycinamidine cyclo-ligase: CGZ65_07020.
Aminoimidazole ribotide <=> 5-Carboxyamino-1-(5-phospho-D-ribosyl)imidazole. ATP + Aminoimidazole ribotide + HCO3- <=> ADP + Orthophosphate + 5-Carboxyamino-1-(5-phospho-D-ribosyl)imidazole (R07404, EC 6.3.4.18). Catalysed by 5-(carboxyamino)imidazole ribonucleotide synthase: CGZ65_06560.
1-(5-Phospho-D-ribosyl)-5-amino-4-imidazolecarboxylate <=> 1-(5'-Phosphoribosyl)-5-amino-4-(N-succinocarboxamide)-imidazole. ATP + 1-(5-Phospho-D-ribosyl)-5-amino-4-imidazolecarboxylate + L-Aspartate <=> ADP + Orthophosphate + 1-(5'-Phosphoribosyl)-5-amino-4-(N-succinocarboxamide)-imidazole (R04591, EC 6.3.2.6). Catalysed by phosphoribosylaminoimidazole-succinocarboxamide synthase: CGZ65_07870.
1-(5'-Phosphoribosyl)-5-amino-4-imidazolecarboxamide <=> 1-(5'-Phosphoribosyl)-5-formamido-4-imidazolecarboxamide. 10-Formyltetrahydrofolate + 1-(5'-Phosphoribosyl)-5-amino-4-imidazolecarboxamide <=> Tetrahydrofolate + 1-(5'-Phosphoribosyl)-5-formamido-4-imidazolecarboxamide (R04560, EC 2.1.2.3). Catalysed by phosphoribosylaminoimidazolecarboxamide formyltransferase / IMP cyclohydrolase: purH.
2-Octaprenyl-6-methoxy-1,4-benzoquinone <=> 2-Octaprenyl-3-methyl-6-methoxy-1,4-benzoquinone. 2-Octaprenyl-6-methoxy-1,4-benzoquinone + S-Adenosyl-L-methionine <=> 2-Octaprenyl-3-methyl-6-methoxy-1,4-benzoquinone + S-Adenosyl-L-homocysteine (R04990). Catalysed by demethylmenaquinone methyltransferase / 2-methoxy-6-polyprenyl-1,4-benzoquinol methylase: CGZ65_05015.
2-Octaprenyl-3-methyl-5-hydroxy-6-methoxy-1,4-benzoquinone <=> Ubiquinone-8. 2-Octaprenyl-3-methyl-5-hydroxy-6-methoxy-1,4-benzoquinone + S-Adenosyl-L-methionine <=> Ubiquinone-8 + S-Adenosyl-L-homocysteine (R05614, EC 2.1.1.64). Catalysed by 2-polyprenyl-6-hydroxyphenyl methylase / 3-demethylubiquinone-9 3-methyltransferase: CGZ65_00240.
UDP-glucose <=> D-Glucose 1-phosphate. UTP + D-Glucose 1-phosphate <=> Diphosphate + UDP-glucose (R00289, EC 2.7.7.9). Catalysed by UTP--glucose-1-phosphate uridylyltransferase: galU (CGZ65_03125).
D-Fructose <=> D-Fructose 6-phosphate. ATP + D-Fructose <=> ADP + D-Fructose 6-phosphate (R00760, EC 2.7.1.4). Catalysed by fructokinase: CGZ65_09825.
Prephytoene diphosphate <=> all-trans-Phytoene + Diphosphate (R07270, EC 2.5.1.32). Catalysed by 15-cis-phytoene synthase: hpnD.
Enzyme N6-(dihydrolipoyl)lysine + NAD+ <=> Enzyme N6-(lipoyl)lysine + NADH + H+ (R07618, EC 1.8.1.4). Catalysed by dihydrolipoyl dehydrogenase: CGZ65_06405, lpdA.

[Other genes on the map]
CGZ65_01955: phosphate acyltransferase [K03621; EC 2.3.1.274]
CGZ65_10645: Sterol-binding domain protein [K24843]

[Modules complete in this genome]
Valine/isoleucine biosynthesis, pyruvate => valine / 2-oxobutanoate => isoleucine (M00019)
Cysteine biosynthesis, serine => cysteine (M00021)
Phenylalanine biosynthesis, chorismate => phenylpyruvate => phenylalanine (M00024)
Leucine biosynthesis, 2-oxoisovalerate => 2-oxoisocaproate (M00432)

[Related pathways]
Glycolysis / Gluconeogenesis; Citrate cycle (TCA cycle); Pentose phosphate pathway; Ascorbate and aldarate metabolism; Ubiquinone and other terpenoid-quinone biosynthesis; Arginine biosynthesis; Purine metabolism; Alanine, aspartate and glutamate metabolism; Glycine, serine and threonine metabolism; Monobactam biosynthesis; Cysteine and methionine metabolism; Valine, leucine and isoleucine degradation; Valine, leucine and isoleucine biosynthesis; Lysine biosynthesis; Histidine metabolism; Tryptophan metabolism; Phenylalanine, tyrosine and tryptophan biosynthesis; Novobiocin biosynthesis; Starch and sucrose metabolism; Streptomycin biosynthesis; Polyketide sugar unit biosynthesis; Glycerophospholipid metabolism; Glyoxylate and dicarboxylate metabolism; Butanoate metabolism; Riboflavin metabolism; Pantothenate and CoA biosynthesis; Porphyrin metabolism; Terpenoid backbone biosynthesis; Carotenoid biosynthesis
